AGORA2 Klebsiella pneumoniae subsp pneumoniae DSM 30104: Urea cycle
Organism: Klebsiella pneumoniae subsp pneumoniae DSM 30104
9 reactions and 25 genes.
Reactions are grouped by the subsystem they have in other AGORA2 strains.

- Acetyl-CoA + L-glutamate => N-acetyl-L-glutamate(2-) + Coenzyme A + proton in the cytoplasm. N-acetylglutamate synthase (EC 2.3.1.1), encoded by UUU_RS03815. MetaNetX MNXR30582.
- N(2)-acetyl-L-ornithine + Water <=> Acetate + Ornithine in the cytoplasm. Acetylornithine deacetylase, reversible (EC 3.5.1.14, 3.5.1.16), encoded by WP_004177969.1 or UUU_RS0126035 or UUU_RS08240 or WP_025862296.1 or WP_002913766.1 or WP_004179782.1 or UUU_RS07765. MetaNetX MNXR30607.
- L-arginine + Glycine <=> guanidinoacetic acid + Ornithine in the cytoplasm. Glycine Amidinotransferase, Cytosolic (EC 2.1.4.1), encoded by UUU_RS08985 or UUU_RS0126025 or UUU_RS0114550 or WP_025862051.1 or WP_004147958.1 or WP_002887897.1 or UUU_RS04865. MetaNetX MNXR100312.
- Carbamoyl phosphate + Ornithine <=> L-citrulline + proton + hydrogenphosphate in the cytoplasm. ornithine carbamoyltransferase (EC 2.1.3.3), encoded by UUU_RS12545. MetaNetX MNXR51003.
- proton + Ornithine => Carbon dioxide + Putrescine in the cytoplasm. Ornithine Decarboxylase (EC 4.1.1.17), encoded by UUU_RS03285 or WP_004149820.1 or WP_002915990.1 or UUU_RS03755. Rhea 22967; KEGG R00670; MetaNetX MNXR102209.
- S-Adenosylmethioninamine + Putrescine => 5-Methylthioadenosine + proton + Spermidine in the cytoplasm. Spermidine Synthase (EC 2.5.1.16), encoded by UUU_RS0114860. KEGG R01920; MetaNetX MNXR95860.
- 2-acetamido-5-oxopentanoate + Nicotinamide adenine dinucleotide phosphate + hydrogenphosphate <=> N-acetyl-L-gamma-glutamyl phosphate(3-) + proton + Nicotinamide adenine dinucleotide phosphate - reduced in the cytoplasm. N-acetyl-g-glutamyl-phosphate reductase (EC 1.2.1.38), encoded by UUU_RS01110 or WP_004150396.1. MetaNetX MNXR571.
- L-arginine + Water => Ornithine + Urea in the cytoplasm. Arginase (EC 3.5.3.1), encoded by UUU_RS09170 or WP_004176596.1. Rhea 20572; KEGG R00551; MetaNetX MNXR95945.
- L-Glutamate 5-semialdehyde => 1-Pyrroline-5-carboxylate + Water + proton in the cytoplasm. L-Glutamate 5-Semialdehyde Dehydratase (Spontaneous), no gene assigned. Rhea 28237; KEGG R03314; MetaNetX MNXR99897.